CoA synthesis in Escherichia coli LCT EC59
Subsystem of AGORA2 Escherichia coli LCT EC59, a genome-scale metabolic model of Escherichia coli LCT EC59, version 2.01. It holds 13 reactions and 11 genes.

reaction | equation | compartment | EC | gene rule | PMID
ATP:Pantothenate 4-Phosphotransferase | ATP + pantetheine <=> ADP + H+ + Pantetheine 4-phosphate | cytosol | 2.7.1.33 | 1258580.3.2191_7.peg | -
Phosphopantetheine Adenylyltransferase (Ec 2.7.7.3) | ATP + H+ + Pantetheine 4-phosphate => Dephospho-CoA + Diphosphate | cytosol | - | 1258580.3.1810_15.peg | -
Dephospho Coenzyme A Kinase | ATP + Dephospho-CoA => ADP + CoA + H+ | cytosol | 2.7.1.24 | 1258580.3.2744_12.peg | -
2 dehydropantoate formaldehyde lyase 3 methyl 2 oxobutanoate forming | 2-Dehydropantoate <=> 3-methyl-2-oxobutanoate + formaldehyde | cytosol | - | D836_RS0111555 | -
3-methyl-2-oxobutanoate hydroxymethyltransferase | 3-methyl-2-oxobutanoate + H2O + 5,10-Methylenetetrahydrofolate => 2-Dehydropantoate + 5,6,7,8-Tetrahydrofolate | cytosol | 2.1.2.11 | 1258580.3.2780.peg | -
2-dehydropantoate 2-reductase | 2-Dehydropantoate + H+ + NADPH => NADP+ + (R)-Pantoate | cytosol | 1.1.1.169 | 1258580.3.3104.peg | -
pantothenate synthase | beta-alanine + ATP + (R)-Pantoate => AMP + H+ + (R)-Pantothenate + Diphosphate | cytosol | 6.3.2.1 | 1258580.3.2779.peg | -
Pantothenate Kinase | ATP + (R)-Pantothenate => D-4-Phosphopantothenate + ADP + H+ | cytosol | 2.7.1.33 | 1258580.3.2191_7.peg | -
Phosphopantothenate-Cysteine Ligase | D-4-Phosphopantothenate + ATP + L-cysteine => N-((R)-4-Phosphopantothenoyl)-L-cysteine + AMP + H+ + Diphosphate | cytosol | 6.3.2.-, 6.3.2.5 | D836_RS0109515 | -
Phosphopantothenoylcysteine Decarboxylase | N-((R)-4-Phosphopantothenoyl)-L-cysteine + H+ => CO2 + Pantetheine 4-phosphate | cytosol | 4.1.1.36 | 1258580.3.1815.peg | -
(R)-4-Phosphopantothenate:L-Cysteine Ligase Ec:6.3.2.5 | D-4-Phosphopantothenate + CTP + L-cysteine => N-((R)-4-Phosphopantothenoyl)-L-cysteine + CMP + H+ + Diphosphate | cytosol | 6.3.2.5 | 1258580.3.1815.peg | -
acyl-carrier protein synthase | apoprotein + CoA => acyl carrier protein + H+ + adenosine 3,5-bismonophosphate(4-) | cytosol | 2.7.8.7 | D836_RS0103715 | -
[acyl-carrier-protein] phosphodiesterase | acyl carrier protein + H2O => apoprotein + H+ + Pantetheine 4-phosphate | cytosol | 3.1.4.14 | D836_RS0115735 | -